Biotin metabolism in Turicibacter sanguinis
Subsystem of 154288.0 (lanl/friendlyNets), a genome-scale metabolic model of Turicibacter sanguinis. It holds 6 reactions and 1 gene.
The model file names no subsystems; reactions are grouped by the subsystem or pathway that their identifiers have in BiGG, VMH, KEGG or MetaCyc, so a group may be only a fragment of its pathway.

1. Biotin:CoA ligase (AMP-forming) (rxn00792_c0), EC 6.2.1.11, 6.3.4.10, 6.3.4.11
   BIOT + ATP => PPi + Biotinyl-5-AMP  (cytosol)
   Genes: QJS19767.1

2. Biotinyl-5'-AMP:apo-[carboxylase] ligase (AMP-forming) (rxn06864_c0), EC 6.3.4.10, 6.3.4.11, 6.3.4.15
   Biotinyl-5-AMP + Apo-[carboxylase] <=> AMP + H+ + Holo-[carboxylase]  (cytosol)
   Genes: QJS19767.1

3. pimelyl-[acyl-carrier protein] methyl ester hydrolase (rxn16573_c0), EC 3.1.1.85
   O-[S-(6-methoxycarbonylhexanoyl)pantetheine-4'-phosphoryl]-L-serine(1-) residue + H2O => 7-Hydroxy-7-oxoheptanoyl-[acyl-carrier protein] + Methanol  (cytosol)

4. RXN-11484 (rxn21864_c0), EC 2.3.1.47
   L-Alanine + H+ + 7-Hydroxy-7-oxoheptanoyl-[acyl-carrier protein] => CO2 + 8-Amino-7-oxononanoate + ACP  (cytosol)

5. S-Adenosyl-L-methionine:8-amino-7-oxononanoate aminotransferase (rxn02312_c0), EC 2.6.1.62
   8-Amino-7-oxononanoate + S-Adenosyl-L-methionine => 7-8-Diaminononanoate + S-Adenosyl-4-methylthio-2-oxobutanoate  (cytosol)

6. 7,8-Diaminononanoate:carbon-dioxide cyclo-ligase (rxn02277_c0), EC 6.3.3.3
   ATP + CO2 + 7-8-Diaminononanoate => ADP + Phosphate + 3 H+ + Dethiobiotin  (cytosol)